One subsystem of Model Exported from COBRA Toolbox (emilpaulitz/PCM), a genome-scale metabolic model of an organism or community that the file does not name: 3 reactions and 2 genes.

- H2O, water + Diphosphate, Pyrophosphate + 0.641736 prot_G01424 → 2 Orthophosphate + H+, proton in the chloroplast. inorganic PPiase (EC 3.6.1.1), encoded by ATShahdara_5G17960.
- Uridine triphosphate + H+, proton + Glucose 1-phosphate + 0.0365105 prot_G00807 → Diphosphate, Pyrophosphate + UDP-Glucose in the chloroplast. UDPG pyrophosphorylase (EC 2.7.7.9), encoded by ATShahdara_3G51700.
- Diphosphate, Pyrophosphate + UDP-Glucose + 0.0365105 prot_G00807 → Uridine triphosphate + H+, proton + Glucose 1-phosphate in the chloroplast. UDPG pyrophosphorylase (reversible) (EC 2.7.7.9), encoded by ATShahdara_3G51700.

Subsystem: pyrophosphate recycling